One subsystem of KBase model GCF_000344805.1, a genome-scale metabolic model of Bradyrhizobium oligotrophicum S58: 3 reactions and 15 genes.
The model file names no subsystems; reactions are grouped by the subsystem or pathway that their identifiers have in BiGG, VMH, KEGG or MetaCyc, so a group may be only a fragment of its pathway.

1. ATP:glycerol 3-phosphotransferase, EC 2.7.1.30
   ATP + Glycerol <-> ADP + H+ + Glycerol-3-phosphate  (cytosol)
   Genes: glpK
   KEGG R00847

2. Glycerol:NAD+ oxidoreductase, EC 1.1.1.-, 1.1.1.1, 1.1.1.21
   NAD + Glycerol <-> NADH + H+ + D-Glyceraldehyde  (cytosol)
   Genes: S58_RS25260 and S58_RS23470 and S58_RS04800 and S58_RS32845 and adhP and S58_RS20400 and S58_RS08505
   KEGG R01036

3. D-Glyceraldehyde:NAD+ oxidoreductase, EC 1.2.1.3
   H2O + NAD + D-Glyceraldehyde -> NADH + 2 H+ + Glycerate  (cytosol)
   Genes: S58_RS22445 and S58_RS19580 and S58_RS32025 and S58_RS20320 and S58_RS25135 and adh and S58_RS29635
   KEGG R01752

Subsystem: Glycerolipid metabolism